Coproplasma_avistercoris_corn_gapFilled_adapted (ParkinsonLab/Chicken_microbiome): L-leucine biosynthesis
Organism: an organism or community that the file does not name
10 reactions and 6 genes.

1. (2R,3S)-3-methylmalate:NAD+ oxidoreductase (rxn00735_c0), EC 1.1.1.85
   NAD + D-erythro-3-Methylmalate -> CO2 + NADH + 2-Oxobutyrate  (cytosol)
   Genes: k141_243_451_1518 or k141_243_6328_7395

2. L-Leucine:2-oxoglutarate aminotransferase (rxn00806_c0), EC 2.6.1.42
   2-Oxoglutarate + L-Leucine <-> L-Glutamate + 4MOP  (cytosol)
   Genes: k141_270_3933_2932

3. L-Valine:2-oxoglutarate aminotransferase (rxn00903_c0), EC 2.6.1.42
   2-Oxoglutarate + L-Valine <-> L-Glutamate + 3-Methyl-2-oxobutanoate  (cytosol)
   Genes: k141_270_3933_2932

4. L-Isoleucine:2-oxoglutarate aminotransferase (rxn01575_c0), EC 2.6.1.42
   2-Oxoglutarate + L-Isoleucine <-> L-Glutamate + 3MOP  (cytosol)
   Genes: k141_270_3933_2932

5. acetyl-CoA:3-methyl-2-oxobutanoate C-acetyltransferase (thioester-hydrolysing, carboxymethyl-forming) (rxn00902_c0), EC 2.3.3.13, 4.1.3.12
   H2O + Acetyl-CoA + 3-Methyl-2-oxobutanoate -> H+ + CoA + 2-Isopropylmalate  (cytosol)
   Genes: k141_398_7288_8934

6. 2-Isopropylmalate hydro-lyase (rxn02789_c0), EC 4.2.1.33
   2-Isopropylmalate <-> H2O + 2-Isopropylmaleate  (cytosol)
   Genes: k141_243_4429_5685 and k141_243_5691_6173

7. 3-Isopropylmalate hydro-lyase (rxn02811_c0), EC 4.2.1.33
   3-Isopropylmalate <-> H2O + 2-Isopropylmaleate  (cytosol)
   Genes: k141_243_4429_5685 and k141_243_5691_6173

8. 3-isopropylmalate dehydratase (rxn12193_c0), EC 4.2.1.33
   2-Isopropylmalate <-> 3-Isopropylmalate  (cytosol)
   Genes: k141_243_4429_5685 and k141_243_5691_6173

9. 3-Isopropylmalate:NAD+ oxidoreductase (rxn03062_c0), EC 1.1.1.85
   NAD + 3-Isopropylmalate <-> H+ + NADH + 2-isopropyl-3-oxosuccinate  (cytosol)
   Genes: k141_243_451_1518 or k141_243_6328_7395

10. 3-isopropylmalate dehydrogenase (rxn11245_c0), EC 1.1.1.85
   NAD + 3-Isopropylmalate -> CO2 + NADH + 4MOP  (cytosol)
   Genes: k141_243_451_1518 or k141_243_6328_7395